One subsystem of Path2Models BMID000000140644, a genome-scale metabolic model of Alcanivorax borkumensis (strain SK2 / ATCC 700651 / DSM 11573): 22 reactions and 18 genes.
The model assigns no subsystems; reactions are grouped by the KEGG pathway of their KEGG reaction, so a group may be only a fragment of its pathway. Arrows are two-way because the pipeline did not curate directions.

1. S-adenosyl-L-methionine:3-(all-trans-octaprenyl)benzene-1,2-diol 2-O-methyltransferase, EC 2.1.1.222, 2.1.1.64
   H(+) + 2-methoxy-6-(all-trans-octaprenyl)phenol + S-adenosyl-L-homocysteine <-> S-adenosyl-L-methionine + 3-(all-trans-octaprenyl)benzene-1,2-diol  (intracellular)
   Genes: ABO_1753 or MetaCyc_GHRI_1793_MONOMER

2. R04987, EC 1.14.13.-
   3-(all-trans-octaprenyl)benzene-1,2-diol + H2O + NADP(+) <-> H(+) + 2-octaprenylphenol + dioxygen + NADPH  (intracellular)
   Genes: ABO_1192 or ABO_2248 or MetaCyc_GHRI_2297_MONOMER

3. 3-octaprenyl-4-hydroxybenzoate carboxy-lyase, EC 4.1.1.-
   H(+) + 4-hydroxy-3-octaprenylbenzoate <-> CO(2) + 2-octaprenylphenol  (intracellular)
   Genes: ABO_1972 or ABO_2465 or MetaCyc_GHRI_2515_MONOMER

4. 4-hydroxy-3-polyprenylbenzoate carboxy-lyase, EC 4.1.1.-
   H(+) + 4-Hydroxy-3-polyprenylbenzoate <-> CO(2) + 2-Polyprenylphenol  (intracellular)
   Genes: ABO_1972 or ABO_2465

5. 2-polyprenylphenol,NADPH:oxygen oxidoreductase (6-hydroxylating)
   H2O + NADP(+) + 2-Polyprenyl-6-hydroxyphenol <-> H(+) + dioxygen + 2-Polyprenylphenol + NADPH  (intracellular)
   Genes: ABO_1192 or ABO_2248

6. R08775, EC 1.14.13.-
   H2O + NADP(+) + 2-Polyprenyl-3-methyl-5-hydroxy-6-methoxy-1,4-benzoquinone <-> H(+) + dioxygen + NADPH + 2-Polyprenyl-3-methyl-6-methoxy-1,4-benzoquinone  (intracellular)
   Genes: ABO_2020

7. R08774, EC 2.1.1.201
   S-adenosyl-L-homocysteine + 2-Polyprenyl-3-methyl-6-methoxy-1,4-benzoquinone <-> S-adenosyl-L-methionine + 2-Polyprenyl-6-methoxy-1,4-benzoquinone  (intracellular)
   Genes: ABO_2246

8. R08773, EC 1.14.13.-
   H2O + 2-Polyprenyl-6-methoxy-1,4-benzoquinone <-> dioxygen + 2-Polyprenyl-6-methoxyphenol  (intracellular)
   Genes: ABO_2599

9. S-adenosyl-L-methionine:3-polyprenylcatechol 1-O-methyltransferase, EC 2.1.1.222
   H(+) + S-adenosyl-L-homocysteine + 2-Polyprenyl-6-methoxyphenol <-> S-adenosyl-L-methionine + 2-Polyprenyl-6-hydroxyphenol  (intracellular)
   Genes: ABO_1753

10. R08781, EC 2.1.1.114, 2.1.1.64
   S-adenosyl-L-homocysteine + Ubiquinone <-> S-adenosyl-L-methionine + 2-Polyprenyl-3-methyl-5-hydroxy-6-methoxy-1,4-benzoquinone  (intracellular)
   Genes: ABO_1753

11. R05614, EC 2.1.1.64
   H(+) + S-adenosyl-L-homocysteine + Ubiquinone-8 <-> S-adenosyl-L-methionine + 5-hydroxy-6-methoxy-3-methyl-2-octaprenyl-1,4-benzoquinone  (intracellular)
   Genes: ABO_1753

12. R06859, EC 2.1.1.163
   H(+) + Phylloquinone + S-adenosyl-L-homocysteine <-> S-adenosyl-L-methionine + demethylphylloquinone  (intracellular)
   Genes: ABO_2246

13. S-adenosyl-L-methione:demethylmenaquinone methyltransferase, EC 2.1.1.163
   H(+) + S-adenosyl-L-homocysteine + Menaquinone <-> S-adenosyl-L-methionine + 2-Demethylmenaquinone  (intracellular)
   Genes: ABO_2246

14. methyltransferase, EC 2.1.1.163, 2.1.1.201
   H(+) + S-adenosyl-L-homocysteine + 2-Octaprenyl-3-methyl-6-methoxy-1,4-benzoquinone <-> S-adenosyl-L-methionine + 6-methoxy-2-octaprenyl-1,4-benzoquinone  (intracellular)
   Genes: ABO_2246

15. R04989, EC 1.14.13.-
   2-methoxy-6-(all-trans-octaprenyl)phenol + dioxygen + NADPH <-> 6-methoxy-2-octaprenyl-1,4-benzoquinone + H2O + NADP(+)  (intracellular)
   Genes: ABO_2599

16. R04984, EC 1.14.13.-
   H(+) + H2O + NADP(+) + 2-Hexaprenyl-3-methyl-5-hydroxy-6-methoxy-1,4-benzoquinone <-> H(+) + dioxygen + NADPH + 2-Hexaprenyl-3-methyl-6-methoxy-1,4-benzoquinone  (intracellular)
   Genes: ABO_2020

17. 4-Hydroxyphenylpyruvate:oxygen oxidoreductase (hydroxylating,decarboxylating), EC 1.13.11.27
   CO(2) + homogentisate <-> 3-(4-hydroxyphenyl)pyruvate + dioxygen  (intracellular)

18. L-tyrosine:2-oxoglutarate aminotransferase, EC 2.6.1.1, 2.6.1.5, 2.6.1.57, 2.6.1.9
   2-oxoglutarate + L-tyrosine zwitterion <-> 3-(4-hydroxyphenyl)pyruvate + L-glutamate  (intracellular)
   Genes: ABO_0944 or ABO_0563 or ABO_1748

19. 4-Hydroxybenzoyl-CoA hydrolase, EC 3.1.2.23
   H2O + 4-hydroxybenzoyl-CoA(4-) <-> H(+) + CoA + 4-hydroxybenzoate  (intracellular)
   Genes: ABO_0754

20. chorismate pyruvate-lyase (4-hydroxybenzoate-forming), EC 4.1.3.40
   4-hydroxybenzoate + pyruvate <-> chorismate(2-)  (intracellular)
   Genes: ABO_0164

21. Polyisopentenylpyrolinate:4-hydroxybenzoate nonaprenyltransferase, EC 2.5.1.-, 2.5.1.39
   H(+) + diphosphate(3-) + 4-Hydroxy-3-polyprenylbenzoate <-> 4-hydroxybenzoate + all-trans-Polyprenyl diphosphate  (intracellular)
   Genes: ABO_0165

22. all-trans-octaprenyl-diphosphate:4-hydroxybenzoate 3-octaprenyltransferase, EC 2.5.1.-, 2.5.1.39
   4-hydroxybenzoate + all-trans-Octaprenyl diphosphate <-> diphosphate(3-) + 4-hydroxy-3-octaprenylbenzoate  (intracellular)
   Genes: ABO_0165 or MetaCyc_GHRI_165_MONOMER

Genes: ABO_1753, MetaCyc_GHRI_1793_MONOMER, ABO_1192, ABO_2248, MetaCyc_GHRI_2297_MONOMER, ABO_1972, ABO_2465, MetaCyc_GHRI_2515_MONOMER, ABO_0164, ABO_0754, ABO_0165, MetaCyc_GHRI_165_MONOMER, ABO_2246, ABO_2020, ABO_2599, ABO_0944, ABO_0563, ABO_1748

Subsystem: Ubiquinone and other terpenoid-quinone biosynthesis